Glycosphingolipid metabolism in an organism or community that the file does not name
Subsystem of ReconX (opencobra/cobratoolbox), a genome-scale metabolic model of an organism or community that the file does not name. It holds 14 reactions and 4 genes.

reaction | equation | compartment | EC | gene rule | PMID
RE2677_Cytosol | UDPgalactose + N-acylsphingosine -> H+ + UDP + D-galactosyl-N-acylsphingosine | cytosol | 2.4.1.47 | '7368' | -
RE2666_Cytosol | UDPgalactose + D-galactosyl-N-acylsphingosine -> H+ + UDP + Digalactosylceramide | cytosol | 2.4.1.- | '2683;3703;8702;8703;8704;9334;10195;10678;10690;11285;26301;51809;79087;85365;192134;201595' | -
RE2677_EndoplasmicReticulum | N-acylsphingosine + UDPgalactose -> 3 H+ + UDP + Galactosylceramide | endoplasmic reticulum | 2.4.1.47 | '7368' | -
RE2677_Extracellular | UDPgalactose + N-acylsphingosine -> 3 H+ + UDP + Galactosylceramide | extracellular space | 2.4.1.47 | '7368' | -
RE2666_Extracellular | UDPgalactose + Galactosylceramide -> 3 H+ + UDP + Digalactosylceramide | extracellular space | 2.4.1.- | '2683;3703;8702;8703;8704;9334;10195;10678;10690;11285;26301;51809;79087;85365;192134;201595' | -
RE2677_GolgiApparatus | UDPgalactose + N-acylsphingosine -> H+ + UDP + D-galactosyl-N-acylsphingosine | Golgi apparatus | 2.4.1.47 | '7368' | -
RE2677_Lysosome | N-acylsphingosine + UDPgalactose -> 3 H+ + D-galactosyl-N-acylsphingosine + UDP | lysosome | 2.4.1.47 | '7368' | -
RE2666_Lysosome | D-galactosyl-N-acylsphingosine + UDPgalactose -> 3 H+ + Digalactosylceramide + UDP | lysosome | 2.4.1.- | '2683;3703;8702;8703;8704;9334;10195;10678;10690;11285;26301;51809;79087;85365;192134;201595' | -
RE2677_Nucleus | UDPgalactose + N-acylsphingosine -> 3 H+ + UDP + Galactosylceramide | nucleus | 2.4.1.47 | '7368' | -
RE2680_Cytosol | UDPgalactose + D-glucosyl-N-acylsphingosine -> H+ + UDP + beta-D-Galactosyl-1,4-beta-D-glucosylceramide | cytosol | 2.4.1.- | '2683;3703;8702;8703;8704;9334;10195;10678;10690;11285;26301;51809;79087;85365;192134;201595' | -
RE2680_Extracellular | UDPgalactose + Glucosylceramide -> 3 H+ + UDP + beta-D-Galactosyl-1,4-beta-D-glucosylceramide | extracellular space | 2.4.1.- | '2683;3703;8702;8703;8704;9334;10195;10678;10690;11285;26301;51809;79087;85365;192134;201595' | -
RE2680_Lysosome | D-glucosyl-N-acylsphingosine + UDPgalactose -> 3 H+ + UDP + beta-D-Galactosyl-1,4-beta-D-glucosylceramide | lysosome | 2.4.1.- | '2683;3703;8702;8703;8704;9334;10195;10678;10690;11285;26301;51809;79087;85365;192134;201595' | -
RE2717_Lysosome | H2O + H+ + Psychosine <-> Sphingosine + D-galactose | lysosome | 3.2.1.46 | '2581' | -
RE2718_GolgiApparatus | 3'-Phosphoadenylyl sulfate + Psychosine -> Adenosine 3',5'-bisphosphate + Psychosine sulfate | Golgi apparatus | 2.8.2.11 | '9514' | -

Genes: '2683;3703;8702;8703;8704;9334;10195;10678;10690;11285;26301;51809;79087;85365;192134;201595', '7368', '2581', '9514'